blankName (JBiaggi/GECKO): Starch and sucrose metabolism
Organism: Yarrowia lipolytica CLIB122
10 reactions and 19 genes.

1. 1,3-beta-glucan synthase (5)
   UDP-D-glucose [cytoplasm] -> (1-3)-beta-D-glucan [cell envelope] + H+_p+1 [cytoplasm] + UDP [cytoplasm]
   Genes: YALI0C01411g or YALI0E21021g

2. (1-6)-beta-glucan synthase (6)
   UDP-D-glucose [cytoplasm] -> H+_p+1 [cytoplasm] + UDP [cytoplasm] + (1-6)-beta-D-glucan [cell envelope]
   Genes: YALI0C14190g

3. alpha,alpha-trehalose-phosphate synthase (UDP-forming) (195)
   UDP-D-glucose + D-glucose 6-phosphate -> H+_p+1 + UDP + alpha,alpha-trehalose 6-phosphate  (cytoplasm)
   Genes: YALI0D14476g and YALI0E14685g and YALI0E31086g

4. trehalose-phosphatase (1051)
   H2O + alpha,alpha-trehalose 6-phosphate -> phosphate + trehalose  (cytoplasm)
   Genes: YALI0D14476g

5. alpha,alpha-trehalase (194)
   H2O + trehalose -> 2 D-glucose  (cytoplasm)
   Genes: YALI0D15598g

6. exo-1,3-beta-glucan glucohydrase (370)
   H2O + (1-3)-beta-D-glucan -> D-glucose  (extracellular)
   Genes: YALI0F05390g or YALI0B03564g or YALI0A07142g or YALI0C12056g or YALI0B17996g or YALI0E34155g

7. glycogen (starch) synthase (510)
   UDP-D-glucose + H2O -> H+_p+1 + UDP + glycogen  (cytoplasm)
   Genes: (YALI0C21065g and YALI0F18502g) or (YALI0F08723g and YALI0F18502g)

8. glucan 1,4-alpha-glucosidase (463)
   H2O + glycogen -> D-glucose  (cytoplasm)
   Genes: YALI0A19074g

9. glycogen phosphorylase (511)
   phosphate + glycogen -> D-glucose 1-phosphate  (cytoplasm)
   Genes: YALI0F04169g

10. cellobiose glucohydrolase (R00026)
   H2O + cellobiose -> 2 D-glucose  (cytoplasm)
   Genes: YALI0E31009g

Genes: YALI0C01411g, YALI0E21021g, YALI0C14190g, YALI0D15598g, YALI0D14476g, YALI0E14685g, YALI0E31086g, YALI0F05390g, YALI0B03564g, YALI0A07142g, YALI0C12056g, YALI0B17996g, YALI0E34155g, YALI0A19074g, YALI0C21065g, YALI0F18502g, YALI0F08723g, YALI0F04169g, YALI0E31009g